Toluene degradation in Legionella pneumophila
Subsystem of 446.995 (emmamglass/PATHGENN), a genome-scale metabolic model of Legionella pneumophila. It holds 4 reactions and 6 genes.
The model file names no subsystems; reactions are grouped by the subsystem or pathway that their identifiers have in BiGG, VMH, KEGG or MetaCyc, so a group may be only a fragment of its pathway.
Gene identifiers with a prefix, such as xba:C7S18_18470, appear to be sequence matches in KEGG and can belong to other species.

1. Dienelactone Hydrolase (rxn16084_c), EC 3.1.1.45
   2-Chloro-5-methyl-cis-dienelactone + H2O ⇌ 2-Chloro-5-methylmaleylacetate + H+  (cytosol)
   Genes: xba:C7S18_18470 or aba:Acid345_2787 or eame:GXP68_19990 or nfn:NFRAN_0591 or lpn:lpg1635

2. Dienelactone Hydrolase (rxn16082_c), EC 3.1.1.45
   3-Chloro-2-methylmaleylacetate + H+ → 3-Chloro-2-methyldienelactone + H2O  (cytosol)
   Genes: xba:C7S18_18470 or aba:Acid345_2787 or eame:GXP68_19990 or nfn:NFRAN_0591 or lpn:lpg1635

3. 4-Methylmuconolactone lyase (decyclizing) (rxn03612_c), EC 5.5.1.1, 5.5.1.7
   4-Methylmuconolactone → H+ + 3-Methyl-cis,cis-muconate  (cytosol)
   Genes: bgm:CAL15_16890

4. muconate cycloisomerase (rxn16091_c), EC 5.5.1.1
   3-Methyl-cis,cis-muconate + H+ ⇌ 3-Methylmuconolactone  (cytosol)
   Genes: bgm:CAL15_16890